Zeatin biosynthesis in Neisseria meningitidis serogroup C (strain 8013)
Subsystem of Path2Models BMID000000142762, a genome-scale metabolic model of Neisseria meningitidis serogroup C (strain 8013). It holds 1 reaction and 1 gene.
The model assigns no subsystems; reactions are grouped by the KEGG pathway of their KEGG reaction, so a group may be only a fragment of its pathway. Arrows are two-way because the pipeline did not curate directions.

1. delta2-isopentenyl-diphosphate:tRNA isopentenyltransferase (MNXR59223_i), EC 2.5.1.75, 2.5.1.8
   Dimethylallyl diphosphate + polynucleotide <-> diphosphate(3-) + tRNA containing 6-isopentenyladenosine  (intracellular)
   Genes: NMV_1461
   KEGG R01122